# Cardiolipin Biosynthesis CL(20:2(11Z,14Z)/18:0/22:5(7Z,10Z,13Z,16Z,19Z)/18:4(6Z,9Z,12Z,15Z)) (SMP0694160)

Organism: Rattus norvegicus
Category: Metabolite Pathway / Metabolic

## Description
Cardiolipin (CL) is an important component of the inner mitochondrial membrane where it constitutes about 20% of the total lipid composition. It is essential for the optimal function of numerous enzymes that are involved in mitochondrial energy metabolism (Wikipedia). Cardiolipin biosynthesis occurs mainly in the mitochondria, but there also exists an alternative synthesis route for CDP-diacylglycerol that takes place in the endoplasmic reticulum. This second route may supplement this pathway. All membrane-localized enzymes are coloured dark green in the image. First, dihydroxyacetone phosphate (or glycerone phosphate) from glycolysis is used by the cytosolic enzyme glycerol-3-phosphate dehydrogenase [NAD(+)] to synthesize sn-glycerol 3-phosphate. Second, the mitochondrial outer membrane enzyme glycerol-3-phosphate acyltransferase esterifies an acyl-group to the sn-1 position of sn-glycerol 3-phosphate to form 1-acyl-sn-glycerol 3-phosphate (lysophosphatidic acid or LPA). Third, the enzyme 1-acyl-sn-glycerol-3-phosphate acyltransferase converts LPA into phosphatidic acid (PA or 1,2-diacyl-sn-glycerol 3-phosphate) by esterifying an acyl-group to the sn-2 position of the glycerol backbone. PA is then transferred to the inner mitochondrial membrane to continue cardiolipin synthesis. Fourth, magnesium-dependent phosphatidate cytidylyltransferase catalyzes the conversion of PA into CDP-diacylglycerol. Fifth, CDP-diacylglycerol--glycerol-3-phosphate 3-phosphatidyltransferase synthesizes phosphatidylglycerophosphate (PGP). Sixth, phosphatidylglycerophosphatase and protein-tyrosine phosphatase dephosphorylates PGP to form phosphatidylglycerol (PG). Last, cardiolipin synthase catalyzes the synthesis of cardiolipin by transferring a phosphatidyl group from a second CDP-diacylglycerol to PG. It requires a divalent metal cation cofactor.

## References
PMID 15057822, PMID 22673903, PMID 15489334, PMID 15632090